miBC2022_Adlercreutzia_aquisgranensis_DSM108611-draft (thh32/MiMiC2): TCA cycle V (2-oxoglutarate synthase)
Organism: an organism or community that the file does not name
16 reactions and 4 genes.

reaction | equation | compartment | EC | gene rule | PMID
(S)-malate:NAD+ oxidoreductase | NAD + L-Malate <=> H+ + NADH + Oxaloacetate | cytosol | 1.1.1.37 | NODE_11_length_131624_cov_385.780763_109542_110462 | -
acetyl-CoA:oxaloacetate C-acetyltransferase (thioester-hydrolysing) | H2O + Oxaloacetate + Acetyl-CoA => H+ + CoA + Citrate | cytosol | 2.3.3.16, 2.3.3.1, 4.1.3.7 | NODE_2_length_231501_cov_405.541759_113261_114823 | -
citrate hydroxymutase | Citrate <=> Isocitrate | cytosol | 4.2.1.3, 4.2.1.4 | NODE_8_length_153514_cov_386.086205_152390_149760 | -
Isocitrate:NADP+ oxidoreductase (decarboxylating) | NADP + Isocitrate => CO2 + 2-Oxoglutarate + NADPH | cytosol | 1.1.1.42 | NODE_4_length_210001_cov_364.168847_48768_49964 | -
Isocitrate:NADP+ oxidoreductase (decarboxylating) | NADP + Isocitrate <=> H+ + NADPH + Oxalosuccinate | cytosol | 1.1.1.42 | NODE_4_length_210001_cov_364.168847_48768_49964 | -
oxalosuccinate carboxy-lyase (2-oxoglutarate-forming) | H+ + Oxalosuccinate => CO2 + 2-Oxoglutarate | cytosol | 1.1.1.42 | NODE_4_length_210001_cov_364.168847_48768_49964 | -
Isocitrate:NADP+ oxidoreductase | NADP + D-threo-Isocitric acid <=> H+ + NADPH + Oxalosuccinate | cytosol | 1.1.1.42 | NODE_4_length_210001_cov_364.168847_48768_49964 | -
Isocitrate:NADP+ oxidoreductase | NADP + D-erythro-Isocitric acid <=> H+ + NADPH + Oxalosuccinate | cytosol | 1.1.1.42 | NODE_4_length_210001_cov_364.168847_48768_49964 | -
isocitrate hydro-lyase (cis-aconitate-forming) | Isocitrate <=> H2O + cis-Aconitate | cytosol | 4.2.1.3, 4.2.1.4 | NODE_8_length_153514_cov_386.086205_152390_149760 | -
citrate hydro-lyase (cis-aconitate-forming) | Citrate <=> H2O + cis-Aconitate | cytosol | 4.2.1.3, 4.2.1.4 | NODE_8_length_153514_cov_386.086205_152390_149760 | -
isocitrate hydro-lyase (cis-aconitate-forming) | D-threo-Isocitric acid <=> H2O + cis-Aconitate | cytosol | 4.2.1.3, 4.2.1.4 | NODE_8_length_153514_cov_386.086205_152390_149760 | -
isocitrate hydro-lyase (cis-aconitate-forming) | D-erythro-Isocitric acid <=> H2O + cis-Aconitate | cytosol | 4.2.1.3, 4.2.1.4 | NODE_8_length_153514_cov_386.086205_152390_149760 | -
citrate hydroxymutase | Citrate <=> D-threo-Isocitric acid | cytosol | 4.2.1.3, 4.2.1.4 | NODE_8_length_153514_cov_386.086205_152390_149760 | -
Isocitrate:NADP+ oxidoreductase (decarboxylating) | NADP + D-threo-Isocitric acid => CO2 + 2-Oxoglutarate + NADPH | cytosol | 1.1.1.42 | NODE_4_length_210001_cov_364.168847_48768_49964 | -
citrate hydroxymutase | Citrate <=> D-erythro-Isocitric acid | cytosol | 4.2.1.3, 4.2.1.4 | NODE_8_length_153514_cov_386.086205_152390_149760 | -
Isocitrate:NADP+ oxidoreductase (decarboxylating) | NADP + D-erythro-Isocitric acid => CO2 + 2-Oxoglutarate + NADPH | cytosol | 1.1.1.42 | NODE_4_length_210001_cov_364.168847_48768_49964 | -